bin_219 (David-Lee86/min-com-choc): biotin biosynthesis from 8-amino-7-oxononanoate I
Organism: an organism or community that the file does not name
4 reactions and 4 genes.

1. S-Adenosyl-L-methionine:8-amino-7-oxononanoate aminotransferase (DAPASYN-RXN)
   S-adenosyl-L-methionine + (8S)-8-amino-7-oxononanoate <-> S-adenosyl-4-methylsulfanyl-2-oxobutanoate + (7R,8S)-diaminononanoate  (cytosol)
   Genes: (bin_219_contig48_40325_40600_+) or (bin_219_contig48_40512_41606_+)

2. 7,8-Diaminononanoate:carbon-dioxide cyclo-ligase (DETHIOBIOTIN-SYN-RXN)
   (7R,8S)-diaminononanoate + CO2 + ATP -> dethiobiotin + phosphate + ADP + 3 H+  (cytosol)
   Genes: (bin_219_contig48_43468_44205_+) or (bin_219_contig48_44450_44851_+)

3. RXN-17472
   S-adenosyl-L-methionine + a sulfurated + dethiobiotin + 2 a reduced [2Fe-2S] ferredoxin + H+ -> an unsulfurated + 4,5-secobiotin + 5'-deoxyadenosine + L-methionine + 2 an oxidized [2Fe-2S] ferredoxin  (cytosol)

4. RXN-17473
   S-adenosyl-L-methionine + 4,5-secobiotin -> biotin + 5'-deoxyadenosine + L-methionine + H+  (cytosol)